Pathway: Metabolic pathways - Nonlabens ulvanivorans (part 5 of 5)
KEGG pathway nul01100
Organism: Nonlabens ulvanivorans (Prokaryotes > Bacteria > Bacteroidota > Nonlabens)
Derived from the reference map by orthology, which does not show that the pathway is active here.
Only part of this genome's gene assignments is listed here.

## Further reactions
  2-Polyprenyl-6-methoxy-1,4-benzoquinone <=> 2-Polyprenyl-3-methyl-6-methoxy-1,4-benzoquinone. 2-Polyprenyl-6-methoxy-1,4-benzoquinone + S-Adenosyl-L-methionine <=> 2-Polyprenyl-3-methyl-6-methoxy-1,4-benzoquinone + S-Adenosyl-L-homocysteine (R08774). Catalysed by demethylmenaquinone methyltransferase / 2-methoxy-6-polyprenyl-1,4-benzoquinol methylase: ubiE.
  Links Ubiquinol and Ubiquinone. 2 Ubiquinol + Oxygen + 4 H+ <=> 2 Ubiquinone + 2 H2O + 4 H+ (R11325, EC 7.1.1.7). Catalysed by cytochrome bd ubiquinol oxidase subunit I: R1T42_08910; cytochrome bd ubiquinol oxidase subunit II: cydB (R1T42_08915).
  L-Homocysteine <=> Hydrogen sulfide. L-Homocysteine + H2O <=> Hydrogen sulfide + Ammonia + 2-Oxobutanoate (R01283, EC 4.4.1.2). Catalysed by cystathionine gamma-lyase / homocysteine desulfhydrase: R1T42_07130.
  meso-2,6-Diaminoheptanedioate <=> UDP-N-acetylmuramoyl-L-alanyl-gamma-D-glutamyl-meso-2,6-diaminopimelate. ATP + UDP-N-acetylmuramoyl-L-alanyl-D-glutamate + meso-2,6-Diaminoheptanedioate <=> ADP + Orthophosphate + UDP-N-acetylmuramoyl-L-alanyl-gamma-D-glutamyl-meso-2,6-diaminopimelate (R02788, EC 6.3.2.13). Catalysed by UDP-N-acetylmuramoyl-L-alanyl-D-glutamate--2,6-diaminopimelate ligase: R1T42_09050.
  UDP-N-acetylmuramoyl-L-alanyl-gamma-D-glutamyl-meso-2,6-diaminopimelate <=> UDP-N-acetylmuramoyl-L-alanyl-D-glutamyl-6-carboxy-L-lysyl-D-alanyl-D-alanine. ATP + UDP-N-acetylmuramoyl-L-alanyl-gamma-D-glutamyl-meso-2,6-diaminopimelate + D-Alanyl-D-alanine <=> ADP + Orthophosphate + UDP-N-acetylmuramoyl-L-alanyl-D-glutamyl-6-carboxy-L-lysyl-D-alanyl-D-alanine (R04617, EC 6.3.2.10). Catalysed by UDP-N-acetylmuramoyl-tripeptide--D-alanyl-D-alanine ligase: murF (R1T42_14135).
  UDP-N-acetylmuramoyl-L-alanyl-D-glutamyl-6-carboxy-L-lysyl-D-alanyl-D-alanine <=> Undecaprenyl-diphospho-N-acetylmuramoyl-L-alanyl-D-glutamyl-meso-2,6-diaminopimeloyl-D-alanyl-D-alanine. UDP-N-acetylmuramoyl-L-alanyl-D-glutamyl-6-carboxy-L-lysyl-D-alanyl-D-alanine + di-trans,poly-cis-Undecaprenyl phosphate <=> UMP + Undecaprenyl-diphospho-N-acetylmuramoyl-L-alanyl-D-glutamyl-meso-2,6-diaminopimeloyl-D-alanyl-D-alanine (R05630, EC 2.7.8.13). Catalysed by phospho-N-acetylmuramoyl-pentapeptide-transferase: mraY (R1T42_09045).
  Undecaprenyl-diphospho-N-acetylmuramoyl-L-alanyl-D-glutamyl-meso-2,6-diaminopimeloyl-D-alanyl-D-alanine <=> Undecaprenyl-diphospho-N-acetylmuramoyl-(N-acetylglucosamine)-L-alanyl-D-glutamyl-meso-2,6-diaminopimeloyl-D-alanyl-D-alanine. Undecaprenyl-diphospho-N-acetylmuramoyl-L-alanyl-D-glutamyl-meso-2,6-diaminopimeloyl-D-alanyl-D-alanine + UDP-N-acetyl-alpha-D-glucosamine <=> Undecaprenyl-diphospho-N-acetylmuramoyl-(N-acetylglucosamine)-L-alanyl-D-glutamyl-meso-2,6-diaminopimeloyl-D-alanyl-D-alanine + UDP (R05032, EC 2.4.1.227). Catalysed by UDP-N-acetylglucosamine--N-acetylmuramyl-(pentapeptide) pyrophosphoryl-undecaprenol N-acetylglucosamine transferase: murG (R1T42_09030).
  UDP-glucose <=> alpha,alpha'-Trehalose 6-phosphate. UDP-glucose + alpha-D-Glucose 6-phosphate <=> UDP + alpha,alpha'-Trehalose 6-phosphate (R02737, EC 2.4.1.15). Catalysed by trehalose 6-phosphate synthase/phosphatase: R1T42_00875.
  alpha,alpha'-Trehalose 6-phosphate <=> alpha,alpha-Trehalose. alpha,alpha'-Trehalose 6-phosphate + H2O <=> alpha,alpha-Trehalose + Orthophosphate (R02778, EC 3.1.3.12). Catalysed by trehalose 6-phosphate synthase/phosphatase: R1T42_00875.
  D-Glucuronolactone <=> D-Glucarate. D-Glucuronolactone + NAD+ + 2 H2O <=> D-Glucarate + NADH + H+ (R02957, EC 1.2.1.3). Catalysed by aldehyde dehydrogenase (NAD+): R1T42_05170.
  Indole-3-acetaldehyde <=> Indole-3-acetate. Indole-3-acetaldehyde + NAD+ + H2O <=> Indole-3-acetate + NADH + H+ (R02678, EC 1.2.1.3). Catalysed by aldehyde dehydrogenase (NAD+): R1T42_05170.
  (Indol-3-yl)acetamide <=> Indole-3-acetate. (Indol-3-yl)acetamide + H2O <=> Indole-3-acetate + Ammonia (R03096, EC 3.5.1.4). Catalysed by amidase: R1T42_01240.
  3-Indoleacetonitrile <=> Indole-3-acetate. 3-Indoleacetonitrile + 2 H2O <=> Indole-3-acetate + Ammonia (R03093, EC 3.5.5.1). Catalysed by nitrilase: R1T42_13825.
  Phenylacetyl-CoA <=> Phenylacetic acid. Phenylacetyl-CoA + H2O <=> Phenylacetic acid + CoA (R09840, EC 3.1.2.-). Catalysed by acyl-CoA thioesterase: R1T42_00955.
  L-Formylkynurenine <=> Formylanthranilate. L-Formylkynurenine + H2O <=> Formylanthranilate + L-Alanine (R03936, EC 3.7.1.3). Catalysed by kynureninase: kynU.
  Anthranilate <=> L-Kynurenine. L-Kynurenine + H2O <=> Anthranilate + L-Alanine (R00987, EC 3.7.1.3). Catalysed by kynureninase: kynU.
  3-Hydroxyanthranilate <=> Cinnavalininate. 2 3-Hydroxyanthranilate + 4 Oxygen <=> Cinnavalininate + 2 Superoxide + 2 Hydrogen peroxide + 2 H+ (R02670, EC 1.11.1.21). Catalysed by catalase-peroxidase: katG.
  Nicotinate D-ribonucleotide <=> Nicotinate D-ribonucleoside. Nicotinate D-ribonucleotide + H2O <=> Nicotinate D-ribonucleoside + Orthophosphate (R03346, EC 3.1.3.5). Catalysed by 5'-nucleotidase: R1T42_06760; 5'/3'-nucleotidase: surE.
  Nicotinate D-ribonucleoside <=> Nicotinate. Nicotinate D-ribonucleoside + Orthophosphate <=> Nicotinate + alpha-D-Ribose 1-phosphate + H+ (R02295, EC 2.4.2.1). Catalysed by purine-nucleoside phosphorylase: R1T42_09850; purine-nucleoside phosphorylase: deoD.
  NAD+ <=> NADP+. ATP + NAD+ <=> ADP + NADP+ (R00104, EC 2.7.1.23). Catalysed by NAD+ kinase: R1T42_10800.
  NAD+ <=> Nicotinamide. NAD+ + Histone N6-acetyl-L-lysine + H2O <=> Nicotinamide + Histone-L-lysine + O-Acetyl-ADP-ribose + H+ (R10633, EC 2.3.1.286). Catalysed by NAD-dependent protein deacetylase/lipoamidase: R1T42_06545.
  NAD+ <=> Nicotinamide. NAD+ + Protein N6-acetyl-L-lysine + H2O <=> Nicotinamide + Protein lysine + O-Acetyl-ADP-ribose + H+ (R10634, EC 2.3.1.286). Catalysed by NAD-dependent protein deacetylase/lipoamidase: R1T42_06545.
  dGDP <=> dGTP. dGTP + Pyruvate <=> dGDP + Phosphoenolpyruvate (R01858, EC 2.7.1.40). Catalysed by pyruvate kinase: pyk.
  dGDP <=> dGMP. ATP + dGMP <=> ADP + dGDP (R02090, EC 2.7.4.8). Catalysed by guanylate kinase: gmk.
  dCDP <=> dCMP. ATP + dCMP <=> ADP + dCDP (R01665, EC 2.7.4.25). Catalysed by CMP/dCMP kinase: cmk.
  4-Methyl-2-oxopentanoate <=> L-Leucine. L-Leucine + H2O + NAD+ <=> 4-Methyl-2-oxopentanoate + Ammonia + NADH + H+ (R01088, EC 1.4.1.9). Catalysed by leucine dehydrogenase: R1T42_00615.
  Links Enzyme N6-(lipoyl)lysine + 4-Methyl-2-oxopentanoate and [Dihydrolipoyllysine-residue (2-methylpropanoyl)transferase] S-(3-methylbutanoyl)dihydrolipoyllysine. 4-Methyl-2-oxopentanoate + Enzyme N6-(lipoyl)lysine <=> [Dihydrolipoyllysine-residue (2-methylpropanoyl)transferase] S-(3-methylbutanoyl)dihydrolipoyllysine + CO2 (R01702, EC 1.2.4.4). Catalysed by 2-oxoisovalerate dehydrogenase E1 component: R1T42_01025, R1T42_04815.
  L-Alanine <=> Pyruvate. L-Alanine + NAD+ + H2O <=> Pyruvate + Ammonia + NADH + H+ (R00396, EC 1.4.1.1). Catalysed by alanine dehydrogenase: ald (R1T42_03290), R1T42_03430.
  L-Alanine <=> D-Alanine (R00401, EC 5.1.1.1). Catalysed by alanine racemase: alr (R1T42_11590).
  4-Guanidinobutanamide <=> 4-Guanidinobutanoate. 4-Guanidinobutanamide + H2O <=> 4-Guanidinobutanoate + Ammonia (R03180, EC 3.5.1.4). Catalysed by amidase: R1T42_01240.
  Indole <=> L-Tryptophan. L-Serine + Indole <=> L-Tryptophan + H2O (R00674, EC 4.2.1.20). Catalysed by tryptophan synthase alpha chain: trpA; tryptophan synthase beta chain: trpB.
  Pyridoxal phosphate <=> Pyridoxamine phosphate. Pyridoxamine phosphate + H2O + Oxygen <=> Pyridoxal phosphate + Ammonia + Hydrogen peroxide (R00277, EC 1.4.3.5). Catalysed by pyridoxamine 5'-phosphate oxidase: pdxH, R1T42_06845.
  Thymidine <=> dTMP. ATP + Thymidine <=> ADP + dTMP (R01567, EC 2.7.1.21). Catalysed by thymidine kinase: R1T42_11585.
  Thymidine <=> dTMP. dTMP + H2O <=> Thymidine + Orthophosphate (R01569, EC 3.1.3.5). Catalysed by 5'-nucleotidase: R1T42_06760; 5'/3'-nucleotidase: surE.
  7,8-Diaminononanoate <=> 8-Amino-7-(carboxyamino)nonanoate. 7,8-Diaminononanoate + CO2 <=> 8-Amino-7-(carboxyamino)nonanoate (R12933, EC 6.3.3.3). Catalysed by dethiobiotin synthetase: bioD.
  3-Hydroxypimeloyl-CoA <=> 3-Oxopimeloyl-CoA. 3-Hydroxypimeloyl-CoA + NAD+ <=> 3-Oxopimeloyl-CoA + NADH + H+ (R05305, EC 1.1.1.35). Catalysed by 3-hydroxyacyl-CoA dehydrogenase: R1T42_05410.
  3-Oxopimeloyl-CoA <=> Glutaryl-CoA. 3-Oxopimeloyl-CoA + CoA <=> Glutaryl-CoA + Acetyl-CoA (R05586, EC 2.3.1.16). Catalysed by acetyl-CoA acyltransferase: R1T42_05415.
  Biotin <=> Biotinyl-5'-AMP. ATP + Biotin <=> Diphosphate + Biotinyl-5'-AMP (R01074, EC 6.3.4.15). Catalysed by BirA family transcriptional regulator, biotin operon repressor / biotin---[acetyl-CoA-carboxylase] ligase: R1T42_08540.
  Biotinyl-5'-AMP <=> Holo-[carboxylase]. Biotinyl-5'-AMP + Apo-[carboxylase] <=> AMP + Holo-[carboxylase] (R05145, EC 6.3.4.15). Catalysed by BirA family transcriptional regulator, biotin operon repressor / biotin---[acetyl-CoA-carboxylase] ligase: R1T42_08540.
  HCO3- <=> CO2. HCO3- + H+ <=> CO2 + H2O (R10092, EC 4.2.1.1). Catalysed by carbonic anhydrase: R1T42_05205.
  Starch <=> Dextrin. Starch <=> Dextrin + Maltose (R02112, EC 3.2.1.1, 3.2.1.133). Catalysed by alpha-amylase: R1T42_02305; cyclomaltodextrinase / maltogenic alpha-amylase / neopullulanase: R1T42_13575.
  Cyclomaltodextrin <=> Maltodextrin. Cyclomaltodextrin + H2O <=> Maltodextrin (R03122, EC 3.2.1.54). Catalysed by cyclomaltodextrinase / maltogenic alpha-amylase / neopullulanase: R1T42_13575.
  Maltodextrin <=> Maltose. Maltodextrin + H2O <=> Maltose (R11262, EC 3.2.1.1, 3.2.1.133). Catalysed by alpha-amylase: R1T42_02305; cyclomaltodextrinase / maltogenic alpha-amylase / neopullulanase: R1T42_13575.
  Maltose <=> D-Glucose. Maltose + Orthophosphate <=> D-Glucose + beta-D-Glucose 1-phosphate (R01555, EC 2.4.1.8). Catalysed by maltose phosphorylase: R1T42_13565.
  Tetrahydrobiopterin <=> 4a-Hydroxytetrahydrobiopterin. L-Phenylalanine + Tetrahydrobiopterin + Oxygen <=> L-Tyrosine + 4a-Hydroxytetrahydrobiopterin (R07211, EC 1.14.16.1). Catalysed by phenylalanine-4-hydroxylase: R1T42_08755.
  4a-Hydroxytetrahydrobiopterin <=> Dihydrobiopterin. 4a-Hydroxytetrahydrobiopterin <=> Dihydrobiopterin + H2O (R04734, EC 4.2.1.96). Catalysed by 4a-hydroxytetrahydrobiopterin dehydratase: R1T42_04985.
  Tetrahydrobiopterin <=> 7,8-Dihydrobiopterin. Tetrahydrobiopterin + NADP+ <=> 7,8-Dihydrobiopterin + NADPH + H+ (R11765, EC 1.5.1.3). Catalysed by dihydrofolate reductase: R1T42_10520.
  N-Acylsphingosine <=> Glucosylceramide. Glucosylceramide + H2O <=> D-Glucose + N-Acylsphingosine (R01498, EC 3.2.1.45). Catalysed by glucosylceramidase: R1T42_07710.
  Methylamine <=> N-Methyl-L-glutamate. Methylamine + L-Glutamate <=> Ammonia + N-Methyl-L-glutamate (R01586, EC 2.1.1.21). Catalysed by methylamine---glutamate N-methyltransferase subunit C: R1T42_02460.
  5-Oxoproline <=> L-Glutamate. ATP + 5-Oxoproline + 2 H2O <=> ADP + Orthophosphate + L-Glutamate (R00251, EC 3.5.2.9). Catalysed by 5-oxoprolinase (ATP-hydrolysing) subunit A: R1T42_02320; 5-oxoprolinase (ATP-hydrolysing) subunit C: R1T42_02330.
  Propanoate <=> Propanoyl-CoA. ATP + Propanoate + CoA <=> AMP + Diphosphate + Propanoyl-CoA (R00925, EC 6.2.1.1, 6.2.1.17). Catalysed by acetyl-CoA synthetase: acs; propionyl-CoA synthetase: R1T42_09195.
  D-Tagatose 6-phosphate <=> D-Tagatose 1,6-bisphosphate. D-Tagatose 6-phosphate + ATP <=> D-Tagatose 1,6-bisphosphate + ADP (R03236, EC 2.7.1.11). Catalysed by 6-phosphofructokinase 1: pfkA.
  D-Tagatose 6-phosphate <=> D-Tagatose 1,6-bisphosphate. CTP + D-Tagatose 6-phosphate <=> CDP + D-Tagatose 1,6-bisphosphate (R03237, EC 2.7.1.11). Catalysed by 6-phosphofructokinase 1: pfkA.
  D-Tagatose 6-phosphate <=> D-Tagatose 1,6-bisphosphate. UTP + D-Tagatose 6-phosphate <=> UDP + D-Tagatose 1,6-bisphosphate (R03238, EC 2.7.1.11). Catalysed by 6-phosphofructokinase 1: pfkA.
  D-Tagatose 6-phosphate <=> D-Tagatose 1,6-bisphosphate. ITP + D-Tagatose 6-phosphate <=> IDP + D-Tagatose 1,6-bisphosphate (R03239, EC 2.7.1.11). Catalysed by 6-phosphofructokinase 1: pfkA.
  4-Aminobutyraldehyde <=> 4-Aminobutanoate. 4-Aminobutyraldehyde + NADP+ + H2O <=> 4-Aminobutanoate + NADPH + H+ (R01986, EC 1.2.1.3). Catalysed by aldehyde dehydrogenase (NAD+): R1T42_05170.
  4-Aminobutyraldehyde <=> 4-Aminobutanoate. 4-Aminobutyraldehyde + NAD+ + H2O <=> 4-Aminobutanoate + NADH + H+ (R02549, EC 1.2.1.3). Catalysed by aldehyde dehydrogenase (NAD+): R1T42_05170.
  Putrescine <=> N-Acetylputrescine. Acetyl-CoA + Putrescine <=> CoA + N-Acetylputrescine (R01154, EC 2.3.1.57). Catalysed by diamine N-acetyltransferase: R1T42_00425.
  N1-(3-Aminopropyl)agmatine <=> Spermidine. N1-(3-Aminopropyl)agmatine + H2O <=> Spermidine + Urea (R10347, EC 3.5.3.24). Catalysed by N1-aminopropylagmatine ureohydrolase: speB (R1T42_13810).
  L-Glutamate 5-semialdehyde <=> L-Glutamate. L-Glutamate 5-semialdehyde + NAD+ + H2O <=> L-Glutamate + NADH + H+ (R00245, EC 1.2.1.88). Catalysed by 1-pyrroline-5-carboxylate dehydrogenase: pruA.
  3'-Phosphoadenylyl sulfate <=> Adenylyl sulfate. 3'-Phosphoadenylyl sulfate + H2O <=> Adenylyl sulfate + Orthophosphate (R00508, EC 3.1.3.7). Catalysed by bifunctional oligoribonuclease and PAP phosphatase NrnA: R1T42_04405.
  Lactose <=> alpha-D-Glucose + D-Galactose. Lactose + H2O <=> alpha-D-Glucose + D-Galactose (R01678, EC 3.2.1.23). Catalysed by beta-galactosidase: R1T42_07210.
  sn-Glycerol 3-phosphate <=> Glycerone phosphate. sn-Glycerol 3-phosphate + NAD+ <=> Glycerone phosphate + NADH + H+ (R00842, EC 1.1.1.94). Catalysed by glycerol-3-phosphate dehydrogenase (NAD(P)+): R1T42_12880.
  sn-Glycerol 3-phosphate <=> Glycerone phosphate. sn-Glycerol 3-phosphate + NADP+ <=> Glycerone phosphate + NADPH + H+ (R00844, EC 1.1.1.94). Catalysed by glycerol-3-phosphate dehydrogenase (NAD(P)+): R1T42_12880.
  1,2-Diacyl-sn-glycerol <=> Phosphatidate. ATP + 1,2-Diacyl-sn-glycerol <=> ADP + Phosphatidate (R02240, EC 2.7.1.107). Catalysed by diacylglycerol kinase (ATP): R1T42_05945.
  N-Acetyl-D-glucosamine 6-phosphate <=> N-Acetylmuramic acid 6-phosphate. (R)-Lactate + N-Acetyl-D-glucosamine 6-phosphate <=> N-Acetylmuramic acid 6-phosphate + H2O (R08555, EC 4.2.1.126). Catalysed by N-acetylmuramic acid 6-phosphate etherase: murQ (R1T42_05970).
  Globotriaosylceramide <=> Globoside. H2O + Globoside <=> N-Acetyl-D-galactosamine + Globotriaosylceramide (R05963, EC 3.2.1.52). Catalysed by hexosaminidase: R1T42_06795.
  GM3 <=> GM2. GM2 + H2O <=> GM3 + N-Acetyl-D-galactosamine (R06004, EC 3.2.1.52). Catalysed by hexosaminidase: R1T42_06795.
  5-Dehydro-4-deoxy-D-glucuronate <=> (4S)-4,6-Dihydroxy-2,5-dioxohexanoate (R04383, EC 5.3.1.17). Catalysed by 4-deoxy-L-threo-5-hexosulose-uronate ketol-isomerase: kduI (R1T42_07245).
  4-Deoxy-L-threo-hex-4-enopyranuronate <=> 5-Dehydro-4-deoxy-D-glucuronate (R13196, EC 4.2.99.25). Catalysed by unsaturated pyranuronate lyase: R1T42_07195.
  Cardiolipin <=> Phosphatidylglycerol. 2 Phosphatidylglycerol <=> Cardiolipin + Glycerol (R07390, EC 2.7.8.-). Catalysed by cardiolipin synthase A/B: cls (R1T42_05545).
  D-Glucose 6-phosphate <=> D-Fructose 6-phosphate (R00771, EC 5.3.1.9). Catalysed by glucose-6-phosphate isomerase: pgi.
  Lactosylceramide <=> Glucosylceramide. Lactosylceramide + H2O <=> Glucosylceramide + D-Galactose (R03355, EC 3.2.1.23). Catalysed by beta-galactosidase: R1T42_07210.
  Lactosylceramide sulfate <=> Gangliotriaosylceramide-II3 sulfate. Gangliotriaosylceramide-II3 sulfate + H2O <=> Lactosylceramide sulfate + N-Acetyl-D-galactosamine (R12963, EC 3.2.1.52). Catalysed by hexosaminidase: R1T42_06795.
  Cys-Gly <=> Glycine + L-Cysteine. Cys-Gly + H2O <=> L-Cysteine + Glycine (R00899, EC 3.4.11.2). Catalysed by aminopeptidase N: R1T42_06175.
  R-S-Cysteinylglycine <=> S-Substituted L-cysteine. R-S-Cysteinylglycine + H2O <=> S-Substituted L-cysteine + Glycine (R04951, EC 3.4.11.2). Catalysed by aminopeptidase N: R1T42_06175.
  Glutathione disulfide <=> Glutathione. 2 Glutathione + NADP+ <=> Glutathione disulfide + NADPH + H+ (R00115, EC 1.8.1.7). Catalysed by glutathione reductase (NADPH): R1T42_13145.
  Nitroalkane <=> Nitrite. Ethylnitronate + Oxygen + Reduced FMN <=> Acetaldehyde + Nitrite + FMN + H2O (R00025, EC 1.13.12.16). Catalysed by nitronate monooxygenase: R1T42_07355.
  4-Hydroxy-2-oxoglutarate <=> Glyoxylate. 4-Hydroxy-2-oxoglutarate <=> Pyruvate + Glyoxylate (R00470, EC 4.1.3.42). Catalysed by 2-dehydro-3-deoxyphosphogluconate aldolase / (4S)-4-hydroxy-2-oxoglutarate aldolase: eda.
  L-Asparagine <=> L-Aspartate. L-Asparagine + H2O <=> L-Aspartate + Ammonia (R00485, EC 3.5.1.1). Catalysed by L-asparaginase: R1T42_10185; L-asparaginase / beta-aspartyl-peptidase: R1T42_11300.
  Nitrile <=> Ammonia. Nitrile + 2 H2O <=> Carboxylate + Ammonia (R00540, EC 3.5.5.1). Catalysed by nitrilase: R1T42_13825.
  L-Asparagine <=> L-Aspartate. ATP + L-Aspartate + L-Glutamine + H2O <=> AMP + Diphosphate + L-Asparagine + L-Glutamate (R00578, EC 6.3.5.4). Catalysed by asparagine synthase (glutamine-hydrolysing): asnB (R1T42_08650).
  ITP <=> IMP. ITP + H2O <=> IMP + Diphosphate (R00720, EC 3.6.1.66). Catalysed by XTP/dITP diphosphohydrolase: R1T42_05810.
  ITP <=> IDP. ATP + IDP <=> ADP + ITP (R00722, EC 2.7.4.6). Catalysed by nucleoside-diphosphate kinase: R1T42_04410.
  Ethanol <=> Acetaldehyde. Ethanol + NADP+ <=> Acetaldehyde + NADPH + H+ (R00746, EC 1.1.1.2). Catalysed by alcohol dehydrogenase (NADP+): R1T42_00815; alcohol dehydrogenase (NADP+): R1T42_04570.
  Dolichyl phosphate D-mannose <=> GDP-mannose + Dolichyl phosphate. GDP-mannose + Dolichyl phosphate <=> GDP + Dolichyl phosphate D-mannose (R01009, EC 2.4.1.83). Catalysed by dolichol-phosphate mannosyltransferase: R1T42_10305.
  ADP-ribose <=> D-Ribose 5-phosphate. ADP-ribose + H2O <=> AMP + D-Ribose 5-phosphate (R01054, EC 3.6.1.13, 3.6.1.-). Catalysed by ADP-ribose diphosphatase: R1T42_02890.
  O-Acetyl-L-homoserine <=> L-Homocysteine. O-Acetyl-L-homoserine + Hydrogen sulfide <=> L-Homocysteine + Acetate (R01287, EC 2.5.1.49). Catalysed by O-acetylhomoserine (thiol)-lyase: R1T42_13635.
  2-Oxosuccinamate <=> Oxaloacetate. 2-Oxosuccinamate + H2O <=> Oxaloacetate + Ammonia (R00348, EC 3.5.1.3). Catalysed by omega-amidase: R1T42_12180.
  Acyl-[acyl-carrier protein] <=> trans-2,3-Dehydroacyl-[acyl-carrier protein]. Acyl-[acyl-carrier protein] + NADP+ <=> trans-2,3-Dehydroacyl-[acyl-carrier protein] + NADPH + H+ (R01404, EC 1.3.1.10). Catalysed by enoyl-[acyl-carrier protein] reductase I: R1T42_02500, R1T42_06715.
  Cob(I)alamin <=> Cobamide coenzyme. ATP + Cob(I)alamin <=> Triphosphate + Cobamide coenzyme (R01492, EC 2.5.1.17). Catalysed by cob(I)alamin adenosyltransferase: R1T42_01580.
  Deoxycytidine <=> dCMP. dCMP + H2O <=> Deoxycytidine + Orthophosphate (R01664, EC 3.1.3.5). Catalysed by 5'-nucleotidase: R1T42_06760; 5'/3'-nucleotidase: surE.
  Deoxycytidine <=> dCMP. ATP + Deoxycytidine <=> ADP + dCMP (R01666, EC 2.7.1.74). Catalysed by deoxyadenosine/deoxycytidine kinase: R1T42_10005.
  Pyridoxal <=> Pyridoxamine. Pyridoxamine + H2O + Oxygen <=> Pyridoxal + Ammonia + Hydrogen peroxide (R01710, EC 1.4.3.5). Catalysed by pyridoxamine 5'-phosphate oxidase: pdxH, R1T42_06845.
  Pyridoxal <=> Pyridoxine. Pyridoxine + Oxygen <=> Pyridoxal + Hydrogen peroxide (R01711, EC 1.4.3.5). Catalysed by pyridoxamine 5'-phosphate oxidase: pdxH, R1T42_06845.
  O-Acetyl-L-homoserine <=> L-Homocysteine. O-Acetyl-L-homoserine + Thiosulfate + Thioredoxin + H+ <=> L-Homocysteine + Sulfite + Thioredoxin disulfide + Acetate (R02026). Catalysed by O-acetylhomoserine (thiol)-lyase: R1T42_13635.
  Imidazole-4-acetaldehyde <=> Imidazole-4-acetate. Imidazole-4-acetaldehyde + NAD+ + H2O <=> Imidazole-4-acetate + NADH + H+ (R04065, EC 1.2.1.3). Catalysed by aldehyde dehydrogenase (NAD+): R1T42_05170.
  Nicotinamide-beta-riboside <=> Nicotinamide. Nicotinamide-beta-riboside + Orthophosphate <=> Nicotinamide + alpha-D-Ribose 1-phosphate (R02294, EC 2.4.2.1). Catalysed by purine-nucleoside phosphorylase: R1T42_09850; purine-nucleoside phosphorylase: deoD.
  Nicotinamide-beta-riboside <=> Nicotinamide D-ribonucleotide. Nicotinamide D-ribonucleotide + H2O <=> Nicotinamide-beta-riboside + Orthophosphate (R02323, EC 3.1.3.5). Catalysed by 5'-nucleotidase: R1T42_06760; 5'/3'-nucleotidase: surE.
  Nicotinamide D-ribonucleotide <=> NAD+. ATP + Nicotinamide D-ribonucleotide <=> Diphosphate + NAD+ (R00137, EC 2.7.7.18). Catalysed by nicotinate-nucleotide adenylyltransferase: nadD.
  Deoxycytidine <=> Deoxyuridine. Deoxycytidine + H2O <=> Deoxyuridine + Ammonia (R02485, EC 3.5.4.5). Catalysed by cytidine deaminase: R1T42_04720, cdd.
  Deoxyuridine <=> dUMP. ATP + Deoxyuridine <=> ADP + dUMP (R02099, EC 2.7.1.21). Catalysed by thymidine kinase: R1T42_11585.
  Deoxyuridine <=> dUMP. dUMP + H2O <=> Deoxyuridine + Orthophosphate (R02102, EC 3.1.3.5). Catalysed by 5'-nucleotidase: R1T42_06760; 5'/3'-nucleotidase: surE.
  Deoxyuridine <=> Uracil. Deoxyuridine + Orthophosphate <=> Uracil + 2-Deoxy-D-ribose 1-phosphate (R02484, EC 2.4.2.3, 2.4.2.1). Catalysed by uridine phosphorylase: R1T42_03550; purine-nucleoside phosphorylase: R1T42_09850; purine-nucleoside phosphorylase: deoD.
  beta-D-Fructose 6-phosphate <=> alpha-D-Glucose 6-phosphate. alpha-D-Glucose 6-phosphate <=> beta-D-Fructose 6-phosphate (R02740, EC 5.3.1.9). Catalysed by glucose-6-phosphate isomerase: pgi.
  2-Deoxy-D-ribose 5-phosphate <=> D-Glyceraldehyde 3-phosphate. 2-Deoxy-D-ribose 5-phosphate <=> D-Glyceraldehyde 3-phosphate + Acetaldehyde (R01066, EC 4.1.2.4). Catalysed by deoxyribose-phosphate aldolase: deoC (R1T42_07460).
  3-Oxoacyl-[acyl-carrier protein] <=> (3R)-3-Hydroxyacyl-[acyl-carrier protein]. (3R)-3-Hydroxyacyl-[acyl-carrier protein] + NADP+ <=> 3-Oxoacyl-[acyl-carrier protein] + NADPH + H+ (R02767, EC 1.1.1.100). Catalysed by 3-oxoacyl-[acyl-carrier protein] reductase: fabG, R1T42_04425, R1T42_07185, R1T42_13970.
  (3R)-3-Hydroxyacyl-[acyl-carrier protein] <=> trans-2,3-Dehydroacyl-[acyl-carrier protein]. (3R)-3-Hydroxyacyl-[acyl-carrier protein] <=> trans-2,3-Dehydroacyl-[acyl-carrier protein] + H2O (R10208, EC 4.2.1.59). Catalysed by 3-hydroxyacyl-[acyl-carrier-protein] dehydratase: R1T42_04785; UDP-3-O-[3-hydroxymyristoyl] N-acetylglucosamine deacetylase / 3-hydroxyacyl-[acyl-carrier-protein] dehydratase: R1T42_03465.
  UDP-N-acetylmuramoyl-L-alanine <=> UDP-N-acetylmuramoyl-L-alanyl-D-glutamate. ATP + UDP-N-acetylmuramoyl-L-alanine + D-Glutamate <=> ADP + Orthophosphate + UDP-N-acetylmuramoyl-L-alanyl-D-glutamate (R02783, EC 6.3.2.9). Catalysed by UDP-N-acetylmuramoylalanine--D-glutamate ligase: murD (R1T42_09040).
  UDP-N-acetylmuramoyl-L-alanyl-gamma-D-glutamyl-L-lysine <=> UDPMurNAc(oyl-L-Ala-D-gamma-Glu-L-Lys-D-Ala-D-Ala). ATP + UDP-N-acetylmuramoyl-L-alanyl-gamma-D-glutamyl-L-lysine + D-Alanyl-D-alanine <=> ADP + Orthophosphate + UDPMurNAc(oyl-L-Ala-D-gamma-Glu-L-Lys-D-Ala-D-Ala) (R04573, EC 6.3.2.10). Catalysed by UDP-N-acetylmuramoyl-tripeptide--D-alanyl-D-alanine ligase: murF.
  UDPMurNAc(oyl-L-Ala-D-gamma-Glu-L-Lys-D-Ala-D-Ala) <=> MurAc(oyl-L-Ala-D-gamma-Glu-L-Lys-D-Ala-D-Ala)-diphospho-undecaprenol. UDPMurNAc(oyl-L-Ala-D-gamma-Glu-L-Lys-D-Ala-D-Ala) + di-trans,poly-cis-Undecaprenyl phosphate <=> UMP + MurAc(oyl-L-Ala-D-gamma-Glu-L-Lys-D-Ala-D-Ala)-diphospho-undecaprenol (R05629, EC 2.7.8.13). Catalysed by phospho-N-acetylmuramoyl-pentapeptide-transferase: mraY.
  MurAc(oyl-L-Ala-D-gamma-Glu-L-Lys-D-Ala-D-Ala)-diphospho-undecaprenol <=> Undecaprenyl-diphospho-N-acetylmuramoyl-(N-acetylglucosamine)-L-alanyl-gamma-D-glutamyl-L-lysyl-D-alanyl-D-alanine. MurAc(oyl-L-Ala-D-gamma-Glu-L-Lys-D-Ala-D-Ala)-diphospho-undecaprenol + UDP-N-acetyl-alpha-D-glucosamine <=> Undecaprenyl-diphospho-N-acetylmuramoyl-(N-acetylglucosamine)-L-alanyl-gamma-D-glutamyl-L-lysyl-D-alanyl-D-alanine + UDP (R05662, EC 2.4.1.227). Catalysed by UDP-N-acetylglucosamine--N-acetylmuramyl-(pentapeptide) pyrophosphoryl-undecaprenol N-acetylglucosamine transferase: murG.
  XTP <=> Xanthosine 5'-phosphate. XTP + H2O <=> Xanthosine 5'-phosphate + Diphosphate (R02720, EC 3.6.1.66). Catalysed by XTP/dITP diphosphohydrolase: R1T42_05810.
  Pantetheine <=> Pantetheine 4'-phosphate. ATP + Pantetheine <=> ADP + Pantetheine 4'-phosphate (R02971, EC 2.7.1.33). Catalysed by type III pantothenate kinase: R1T42_14120.
  UDP-N-acetylmuramoyl-L-alanine <=> UDP-N-acetylmuramate. ATP + UDP-N-acetylmuramate + L-Alanine <=> ADP + Orthophosphate + UDP-N-acetylmuramoyl-L-alanine (R03193, EC 6.3.2.8). Catalysed by UDP-N-acetylmuramate--alanine ligase: murC (R1T42_09025).
  4-Trimethylammoniobutanal <=> 4-Trimethylammoniobutanoate. 4-Trimethylammoniobutanal + NAD+ + H2O <=> 4-Trimethylammoniobutanoate + NADH + H+ (R03283, EC 1.2.1.3). Catalysed by aldehyde dehydrogenase (NAD+): R1T42_05170.
  3'-AMP <=> Adenosine. 3'-AMP + H2O <=> Adenosine + Orthophosphate (R01562, EC 3.1.3.6). Catalysed by 5'/3'-nucleotidase: surE.
  3'-UMP <=> Uridine. 3'-UMP + H2O <=> Uridine + Orthophosphate (R01877, EC 3.1.3.6). Catalysed by 5'/3'-nucleotidase: surE.
  Carbamate <=> Carbamoyl phosphate. ATP + Carbamate <=> ADP + Carbamoyl phosphate (R01395, EC 6.3.5.5). Catalysed by carbamoyl-phosphate synthase large subunit: carB; carbamoyl-phosphate synthase small subunit: carA.
  D-Allose 6-phosphate <=> D-Allulose 6-phosphate (R09030, EC 5.3.1.6). Catalysed by ribose 5-phosphate isomerase B: R1T42_11845.
  L-Selenocysteine <=> L-Alanine + Hydrogen selenide. L-Selenocysteine + Reduced acceptor <=> Hydrogen selenide + L-Alanine + Acceptor (R03599, EC 4.4.1.16). Catalysed by cysteine desulfurase / selenocysteine lyase: R1T42_12400.
  Glutaminyl-tRNA <=> L-Glutamine. ATP + L-Glutamine + tRNA(Gln) <=> AMP + Diphosphate + Glutaminyl-tRNA (R03652, EC 6.1.1.18). Catalysed by glutaminyl-tRNA synthetase: R1T42_11885.
  3'-CMP <=> Cytidine. 3'-CMP + H2O <=> Cytidine + Orthophosphate (R02370, EC 3.1.3.6). Catalysed by 5'/3'-nucleotidase: surE.
  Globoside <=> alpha-D-Galactosyl-(1->4)-beta-D-galactosyl-(1->4)-beta-D-glucosyl-(1<->1)-ceramide. alpha-D-Galactosyl-(1->4)-beta-D-galactosyl-(1->4)-beta-D-glucosyl-(1<->1)-ceramide + N-Acetyl-D-galactosamine <=> Globoside + H2O (R04184, EC 3.2.1.52). Catalysed by hexosaminidase: R1T42_06795.
  N-Acetyl-D-galactosaminyl-(N-acetylneuraminyl)-D-galactosyl-D-glucosylceramide <=> GM3. N-Acetyl-D-galactosaminyl-(N-acetylneuraminyl)-D-galactosyl-D-glucosylceramide + H2O <=> GM3 + N-Acetyl-D-galactosamine (R04586, EC 3.2.1.52). Catalysed by hexosaminidase: R1T42_06795.
  5-Hydroxyindoleacetaldehyde <=> 5-Hydroxyindoleacetate. 5-Hydroxyindoleacetaldehyde + NAD+ + H2O <=> 5-Hydroxyindoleacetate + H+ + NADH (R04903, EC 1.2.1.3). Catalysed by aldehyde dehydrogenase (NAD+): R1T42_05170.
  Selenohomocysteine <=> L-Selenomethionine. Selenohomocysteine + 5-Methyltetrahydropteroyltri-L-glutamate <=> L-Selenomethionine + Tetrahydropteroyltri-L-glutamate (R09365, EC 2.1.1.13). Catalysed by 5-methyltetrahydrofolate--homocysteine methyltransferase: metH, R1T42_08745.
  L-Selenomethionine <=> Methaneselenol. L-Selenomethionine + H2O <=> Methaneselenol + Ammonia + 2-Oxobutanoate (R04770, EC 4.4.1.11). Catalysed by methionine-gamma-lyase: R1T42_12320.
  L-Selenomethionine <=> Selenomethionyl-tRNA(Met). ATP + L-Selenomethionine + tRNA(Met) <=> AMP + Diphosphate + Selenomethionyl-tRNA(Met) (R04773, EC 6.1.1.10). Catalysed by methionyl-tRNA synthetase: metG (R1T42_12495).
  GA2 <=> Lactosylceramide. GA2 + H2O <=> Lactosylceramide + N-Acetyl-D-galactosamine (R03492, EC 3.2.1.52). Catalysed by hexosaminidase: R1T42_06795.
  Guanosine 3'-phosphate <=> Guanosine. Guanosine 3'-phosphate + H2O <=> Guanosine + Orthophosphate (R02148, EC 3.1.3.6). Catalysed by 5'/3'-nucleotidase: surE.
  trans-3-Chloroacrylic acid <=> trans-3-Chloroallyl aldehyde. trans-3-Chloroallyl aldehyde + H2O <=> trans-3-Chloroacrylic acid + 2 H+ (R05237, EC 1.2.1.3). Catalysed by aldehyde dehydrogenase (NAD+): R1T42_05170.
  cis-3-Chloroacrylic acid <=> cis-3-Chloroallyl aldehyde. cis-3-Chloroallyl aldehyde + H2O <=> cis-3-Chloroacrylic acid + 2 H+ (R05238, EC 1.2.1.3). Catalysed by aldehyde dehydrogenase (NAD+): R1T42_05170.
  Chloroacetic acid <=> Chloroacetaldehyde. Chloroacetaldehyde + NAD+ + H2O <=> Chloroacetic acid + NADH + H+ (R05286, EC 1.2.1.3). Catalysed by aldehyde dehydrogenase (NAD+): R1T42_05170.
  Chloroacetic acid <=> Glycolate. Chloroacetic acid + H2O <=> Glycolate + Hydrochloric acid (R05287, EC 3.8.1.2). Catalysed by 2-haloacid dehalogenase: R1T42_01830.
  L-Allothreonine <=> Glycine. L-Allothreonine <=> Glycine + Acetaldehyde (R06171, EC 4.1.2.48). Catalysed by threonine aldolase: R1T42_03635.
  L-Allothreonine <=> L-2-Amino-3-oxobutanoic acid. L-Allothreonine + NADP+ <=> L-2-Amino-3-oxobutanoic acid + NADPH + H+ (R10851, EC 1.1.1.381). Catalysed by 3-hydroxy acid dehydrogenase / malonic semialdehyde reductase: R1T42_12245.
  (S)-2-Aminobutanoate <=> 2-Oxobutanoate. (S)-2-Aminobutanoate + 2-Oxoglutarate <=> 2-Oxobutanoate + L-Glutamate (R10991, EC 2.6.1.42). Catalysed by branched-chain amino acid aminotransferase: R1T42_05075, R1T42_05285.
  gamma-L-Glutamyl-L-2-aminobutyrate <=> Ophthalmate. ATP + gamma-L-Glutamyl-L-2-aminobutyrate + Glycine <=> ADP + Orthophosphate + Ophthalmate (R10994, EC 6.3.2.3). Catalysed by glutathione synthase: gshB.
  H. pylori KDO2-lipid IVA <=> Stearoyl-KDO2-lipid IVA. Octadecanoyl-[acyl-carrier protein] + H. pylori KDO2-lipid IVA <=> Stearoyl-KDO2-lipid IVA + Acyl-carrier protein (R12193, EC 2.3.1.-). Catalysed by Kdo2-lipid IVA lauroyltransferase/acyltransferase: R1T42_04945.
  Acyl-[acyl-carrier protein] + Malonyl-[acyl-carrier protein] <=> 3-Oxoacyl-[acyl-carrier protein] + CO2 + Acyl-carrier protein (R02768, EC 2.3.1.179, 2.3.1.41). Catalysed by 3-oxoacyl-[acyl-carrier-protein] synthase I: R1T42_04780; 3-oxoacyl-[acyl-carrier-protein] synthase II: fabF.

## Other genes on the map
  R1T42_02265: cbb3-type cytochrome c oxidase N-terminal domain-containing protein [K00406]
  R1T42_04665: acyl-CoA desaturase [K00507; EC 1.14.19.1]
  atpB (R1T42_11445): F-type H+-transporting ATPase subunit a [K02108]
  atpE (R1T42_11440): F-type H+-transporting ATPase subunit c [K02110]
  atpA (R1T42_11425): F0F1 ATP synthase subunit alpha [K02111; EC 7.1.2.2, 7.2.2.1]
  atpD (R1T42_11220): F0F1 ATP synthase subunit beta [K02112; EC 7.1.2.2, 7.2.2.1]
  atpH (R1T42_11430): F-type H+-transporting ATPase subunit delta [K02113]
  R1T42_11215: F0F1 ATP synthase subunit epsilon [K02114]
  atpG (R1T42_11420): F-type H+-transporting ATPase subunit gamma [K02115]
  R1T42_10395: cbb3-type cytochrome c oxidase subunit I [K02274; EC 7.1.1.9]
  R1T42_10400: cytochrome c oxidase subunit II [K02275; EC 7.1.1.9]
  R1T42_10960: cytochrome c oxidase subunit 3 [K02276; EC 7.1.1.9]
  R1T42_10965: cytochrome c oxidase subunit 3 [K02276; EC 7.1.1.9]
  R1T42_09055: penicillin-binding protein [K03587; EC 3.4.16.4]
  R1T42_12700: transglycosylase domain-containing protein [K05366; EC 2.4.99.28, 3.4.16.4]
  pbpC (R1T42_13050): penicillin-binding protein 1C [K05367; EC 2.4.99.28]
  mrdA (R1T42_14000): penicillin-binding protein 2 [K05515; EC 3.4.16.4]
  crtD (R1T42_07590): 1-hydroxycarotenoid 3,4-desaturase CrtD [K10210; EC 1.14.99.44]
  ccoN (R1T42_02255): cytochrome-c oxidase, cbb3-type subunit I [K15862; EC 7.1.1.9]

## Modules complete in this genome
  Lysine biosynthesis, DAP aminotransferase pathway, aspartate => lysine (M00527)
  Tryptophan biosynthesis, chorismate => tryptophan (M00023)
  C10-C20 isoprenoid biosynthesis, bacteria (M00364)
  Histidine biosynthesis, PRPP => histidine (M00026)
  Methionine degradation (M00035)
  De novo purine biosynthesis, PRPP + glutamine => IMP (M00048)
  Adenine ribonucleotide biosynthesis, IMP => ADP,ATP (M00049)
  Guanine ribonucleotide biosynthesis, IMP => GDP,GTP (M00050)
  Pyrimidine ribonucleotide biosynthesis, UMP => UDP/UTP,CDP/CTP (M00052)
  Cytochrome c oxidase, cbb3-type (M00156)
  Deoxyribonucleotide biosynthesis, ADP/GDP/CDP/UDP => dATP/dGTP/dCTP/dUTP (M00053)
  beta-Oxidation, acyl-CoA synthesis (M00086)
  CMP-KDO biosynthesis, ribulose-5P => CMP-KDO (M00063)
  Histidine degradation, histidine => N-formiminoglutamate => glutamate (M00045)
  Citrate cycle, first carbon oxidation, oxaloacetate => 2-oxoglutarate (M00010)
  Citrate cycle, second carbon oxidation, 2-oxoglutarate => oxaloacetate (M00011)
  Glycolysis, core module involving three-carbon compounds (M00002)
  Gluconeogenesis, oxaloacetate => fructose-6P (M00003)
  PRPP biosynthesis, ribose-5P => PRPP (M00005)
  Pentose phosphate pathway, non-oxidative phase, fructose-6P => ribose-5P (M00007)
  Citrate cycle (TCA cycle, Krebs cycle) (M00009)
  Coenzyme A biosynthesis, pantothenate => CoA (M00120)
  Heme biosynthesis, plants and bacteria, glutamate => heme (M00121)
  Biotin biosynthesis, pimeloyl-ACP/CoA => biotin (M00123)
  Lycopene biosynthesis, geranylgeranyl-PP => lycopene (M00097)
  Cytochrome c oxidase, prokaryotes (M00155)
  Glycine cleavage system (M00621)
  F-type ATPase, prokaryotes and chloroplasts (M00157)
  Fatty acid biosynthesis, initiation (M00082)
  Fatty acid biosynthesis, elongation (M00083)
  CAM (Crassulacean acid metabolism), dark (M00168)
  Pyruvate oxidation, pyruvate => acetyl-CoA (M00307)
  Phosphatidylethanolamine (PE) biosynthesis, PA => PS => PE (M00093)
  dTDP-L-Rha biosynthesis, Glc-1P => dTDP-L-Rha (M00793)
  Lipoic acid biosynthesis, plants and bacteria, octanoyl-ACP => dihydrolipoyl-E2/H (M00881)
  Proline degradation, proline => glutamate (M00970)
  Proline metabolism (M00972)
  GDP-L-Fuc biosynthesis, GDP-Man => GDP-L-Fuc (M01016)
  UDP-GalNAcA biosynthesis, UDP-GlcNAc => UDP-GalNAcA (M01036)
  Zeaxanthin biosynthesis, lycopene => beta-carotene => zeaxanthin (M01045)
  GDP-Man biosynthesis, Fru-6P => GDP-Man (M01000)
